Transport, extracellular in Clostridium sp M62/1
Subsystem of AGORA 1.03 Clostridium sp M62/1, a genome-scale metabolic model of Clostridium sp M62/1. It holds 118 reactions and 107 genes.

1. Acetaldehyde Reversible Transport (ACALDt)
   acetaldehyde [extracellular space] ⇌ acetaldehyde [cytosol]

2. N-Acetyl-D-glucosamine transport via PEP:Pyr PTS (ACGApts)
   N-acetyl-D-glucosamine [extracellular space] + Phosphoenolpyruvate [cytosol] → N-acetyl-D-glucosamine 6-phosphate(2-) [cytosol] + pyruvate [cytosol]
   Genes: 411486.3.peg.2007 and 411486.3.peg.3310

3. Acetate Reversible Transport via Proton Symport (ACt2r)
   acetate [extracellular space] + H+ [extracellular space] ⇌ acetate [cytosol] + H+ [cytosol]

4. L-alanyl-L-aspartate transport via ABC system (ALAASPabc)
   L-alanyl-L-aspartate [extracellular space] + ATP [cytosol] + H2O [cytosol] → ADP [cytosol] + L-alanyl-L-aspartate [cytosol] + H+ [cytosol] + phosphate [cytosol]
   Genes: (411486.3.peg.1108 and 411486.3.peg.1109 and 411486.3.peg.1110 and 411486.3.peg.1111 and 411486.3.peg.1112) or (411486.3.peg.1872 and 411486.3.peg.1873 and 411486.3.peg.1876) or (411486.3.peg.2424 and 411486.3.peg.2425) or 411486.3.peg.3144 or (411486.3.peg.3180 and 411486.3.peg.3181 and 411486.3.peg.3182 and 411486.3.peg.518) or 411486.3.peg.3514 or (411486.3.peg.873 and 411486.3.peg.874 and 411486.3.peg.875 and 411486.3.peg.877)

5. L-alanyl-L-glutamine transport via ABC system (ALAGLNabc)
   L-alanyl-L-glutamine [extracellular space] + ATP [cytosol] + H2O [cytosol] → ADP [cytosol] + L-alanyl-L-glutamine [cytosol] + H+ [cytosol] + phosphate [cytosol]
   Genes: (411486.3.peg.1108 and 411486.3.peg.1109 and 411486.3.peg.1110 and 411486.3.peg.1111 and 411486.3.peg.1112) or (411486.3.peg.1872 and 411486.3.peg.1873 and 411486.3.peg.1876) or (411486.3.peg.2424 and 411486.3.peg.2425) or 411486.3.peg.3144 or (411486.3.peg.3180 and 411486.3.peg.3181 and 411486.3.peg.3182 and 411486.3.peg.518) or 411486.3.peg.3514 or (411486.3.peg.873 and 411486.3.peg.874 and 411486.3.peg.875 and 411486.3.peg.877)

6. L-alanyl-L-glutamate transport via ABC system (ALAGLUabc)
   L-alanyl-L-glutamate [extracellular space] + ATP [cytosol] + H2O [cytosol] → ADP [cytosol] + L-alanyl-L-glutamate [cytosol] + H+ [cytosol] + phosphate [cytosol]
   Genes: (411486.3.peg.1108 and 411486.3.peg.1109 and 411486.3.peg.1110 and 411486.3.peg.1111 and 411486.3.peg.1112) or (411486.3.peg.1872 and 411486.3.peg.1873 and 411486.3.peg.1876) or (411486.3.peg.2424 and 411486.3.peg.2425) or 411486.3.peg.3144 or (411486.3.peg.3180 and 411486.3.peg.3181 and 411486.3.peg.3182 and 411486.3.peg.518) or 411486.3.peg.3514 or (411486.3.peg.873 and 411486.3.peg.874 and 411486.3.peg.875 and 411486.3.peg.877)

7. L-alanylglycine transport via ABC system (ALAGLYabc)
   L-alanylglycine [extracellular space] + ATP [cytosol] + H2O [cytosol] → ADP [cytosol] + L-alanylglycine [cytosol] + H+ [cytosol] + phosphate [cytosol]
   Genes: (411486.3.peg.1108 and 411486.3.peg.1109 and 411486.3.peg.1110 and 411486.3.peg.1111 and 411486.3.peg.1112) or (411486.3.peg.1872 and 411486.3.peg.1873 and 411486.3.peg.1876) or (411486.3.peg.2424 and 411486.3.peg.2425) or 411486.3.peg.3144 or (411486.3.peg.3180 and 411486.3.peg.3181 and 411486.3.peg.3182 and 411486.3.peg.518) or 411486.3.peg.3514 or (411486.3.peg.873 and 411486.3.peg.874 and 411486.3.peg.875 and 411486.3.peg.877)

8. L-alanyl-L-histidine transport via ABC system (ALAHISabc)
   L-alanyl-L-histidine [extracellular space] + ATP [cytosol] + H2O [cytosol] → ADP [cytosol] + L-alanyl-L-histidine [cytosol] + H+ [cytosol] + phosphate [cytosol]
   Genes: (411486.3.peg.1108 and 411486.3.peg.1109 and 411486.3.peg.1110 and 411486.3.peg.1111 and 411486.3.peg.1112) or (411486.3.peg.1872 and 411486.3.peg.1873 and 411486.3.peg.1876) or (411486.3.peg.2424 and 411486.3.peg.2425) or 411486.3.peg.3144 or (411486.3.peg.3180 and 411486.3.peg.3181 and 411486.3.peg.3182 and 411486.3.peg.518) or 411486.3.peg.3514 or (411486.3.peg.873 and 411486.3.peg.874 and 411486.3.peg.875 and 411486.3.peg.877)

9. L-alanyl-L-leucine transport via ABC system (ALALEUabc)
   L-alanyl-L-leucine [extracellular space] + ATP [cytosol] + H2O [cytosol] → ADP [cytosol] + L-alanyl-L-leucine [cytosol] + H+ [cytosol] + phosphate [cytosol]
   Genes: (411486.3.peg.1108 and 411486.3.peg.1109 and 411486.3.peg.1110 and 411486.3.peg.1111 and 411486.3.peg.1112) or (411486.3.peg.1872 and 411486.3.peg.1873 and 411486.3.peg.1876) or (411486.3.peg.2424 and 411486.3.peg.2425) or 411486.3.peg.3144 or (411486.3.peg.3180 and 411486.3.peg.3181 and 411486.3.peg.3182 and 411486.3.peg.518) or 411486.3.peg.3514 or (411486.3.peg.873 and 411486.3.peg.874 and 411486.3.peg.875 and 411486.3.peg.877)

10. L-alanyl-L-threonine transport via ABC system (ALATHRabc)
   L-alanyl-L-threonine [extracellular space] + ATP [cytosol] + H2O [cytosol] → ADP [cytosol] + L-alanyl-L-threonine [cytosol] + H+ [cytosol] + phosphate [cytosol]
   Genes: (411486.3.peg.1108 and 411486.3.peg.1109 and 411486.3.peg.1110 and 411486.3.peg.1111 and 411486.3.peg.1112) or (411486.3.peg.1872 and 411486.3.peg.1873 and 411486.3.peg.1876) or (411486.3.peg.2424 and 411486.3.peg.2425) or 411486.3.peg.3144 or (411486.3.peg.3180 and 411486.3.peg.3181 and 411486.3.peg.3182 and 411486.3.peg.518) or 411486.3.peg.3514 or (411486.3.peg.873 and 411486.3.peg.874 and 411486.3.peg.875 and 411486.3.peg.877)

11. L-Alanine Reversible Transport via Proton Symport (ALAt2r)
   L-alanine [extracellular space] + H+ [extracellular space] ⇌ L-alanine [cytosol] + H+ [cytosol]

12. arbutin transport via PEP:Pyr PTS (ARBTpts)
   Arbutin [extracellular space] + Phosphoenolpyruvate [cytosol] → Arbutin 6-phosphate [cytosol] + pyruvate [cytosol]
   Genes: (411486.3.peg.2009 and 411486.3.peg.3310) or (411486.3.peg.2973 and 411486.3.peg.3310)

13. L arginine transport in via proton symport (ARGt2)
   L-argininium(1+) [extracellular space] + H+ [extracellular space] → L-argininium(1+) [cytosol] + H+ [cytosol]

14. Y+Lat2 Utilized Transport (r1667)
   L-argininium(1+) [extracellular space] + Ornithine [cytosol] ⇌ L-argininium(1+) [cytosol] + Ornithine [extracellular space]
   Genes: 411486.3.peg.1042 or (411486.3.peg.1288 and 411486.3.peg.1290)

15. arsenobetaine transport in via proton symport (ARSENBt2)
   Arsenobetaine [extracellular space] + H+ [extracellular space] ⇌ Arsenobetaine [cytosol] + H+ [cytosol]
   Genes: 411486.3.peg.2993

16. L-asparagine reversible transport via proton symport (ASNt2r)
   L-asparagine [extracellular space] + H+ [extracellular space] ⇌ L-asparagine [cytosol] + H+ [cytosol]

17. L-aspartate reversible transport via proton symport (ASPt2r)
   L-aspartate(1-) [extracellular space] + H+ [extracellular space] ⇌ L-aspartate(1-) [cytosol] + H+ [cytosol]

18. Bile acid transport, cholate (BIACt1)
   Cholate [extracellular space] + H+ [extracellular space] ⇌ Cholate [cytosol] + H+ [cytosol]

19. Bile acid transport, 7-Dehydrocholate (BIACt4)
   3alpha,12alpha-Dihydroxy-7-oxo-5beta-cholanate [extracellular space] + H+ [extracellular space] ⇌ 3alpha,12alpha-Dihydroxy-7-oxo-5beta-cholanate [cytosol] + H+ [cytosol]

20. Biotin transport via ABC system (BTNabc)
   ATP [cytosol] + Biotin [extracellular space] + H2O [cytosol] → ADP [cytosol] + Biotin [cytosol] + H+ [cytosol] + phosphate [cytosol]
   Genes: 411486.3.peg.483 or 411486.3.peg.710 or 411486.3.peg.841

21. Butyrate Transport via Proton Symport, Reversible (BUTt2r)
   butyrate [extracellular space] + H+ [extracellular space] ⇌ butyrate [cytosol] + H+ [cytosol]

22. calcium transport via ABC system (CA2abc), EC 3.6.3, 3.6.3.8
   ATP [cytosol] + calcium(2+) [extracellular space] + H2O [cytosol] → ADP [cytosol] + calcium(2+) [cytosol] + H+ [cytosol] + phosphate [cytosol]

23. cadmium transport out via ABC system (CD2abc1), EC 3.6.3.3, 3.6.3.46
   ATP [cytosol] + Cadmium [cytosol] + H2O [cytosol] → ADP [cytosol] + Cadmium [extracellular space] + H+ [cytosol] + phosphate [cytosol]
   Genes: 411486.3.peg.1106 or 411486.3.peg.3042

24. L-cysteinylglycine transport via ABC system (CGLYabc)
   ATP [cytosol] + L-cysteinylglycine [extracellular space] + H2O [cytosol] → ADP [cytosol] + L-cysteinylglycine [cytosol] + H+ [cytosol] + phosphate [cytosol]
   Genes: (411486.3.peg.1108 and 411486.3.peg.1109 and 411486.3.peg.1110 and 411486.3.peg.1111 and 411486.3.peg.1112) or (411486.3.peg.1872 and 411486.3.peg.1873 and 411486.3.peg.1876) or (411486.3.peg.2424 and 411486.3.peg.2425) or 411486.3.peg.3144 or (411486.3.peg.3180 and 411486.3.peg.3181 and 411486.3.peg.3182 and 411486.3.peg.518) or 411486.3.peg.3514 or (411486.3.peg.873 and 411486.3.peg.874 and 411486.3.peg.875 and 411486.3.peg.877)

25. CO2 Transporter via Diffusion (CO2t)
   CO2 [extracellular space] ⇌ CO2 [cytosol]

26. chromate transport out via proton antiport (CRO4t3)
   chromate [cytosol] + H+ [extracellular space] ⇌ chromate [extracellular space] + H+ [cytosol]
   Genes: 411486.3.peg.3346

27. L-cysteine reversible transport via proton symport (CYSt2r)
   L-cysteine [extracellular space] + H+ [extracellular space] ⇌ L-cysteine [cytosol] + H+ [cytosol]

28. Cobalt transport via ABC system (Coabc)
   ATP [cytosol] + Co2+ [extracellular space] + H2O [cytosol] → ADP [cytosol] + Co2+ [cytosol] + H+ [cytosol] + phosphate [cytosol]

29. M-diaminopimelic acid ABC transport (DAPabc)
   meso-2,6-Diaminoheptanedioate [extracellular space] + ATP [cytosol] + H2O [cytosol] → meso-2,6-Diaminoheptanedioate [cytosol] + ADP [cytosol] + H+ [cytosol] + phosphate [cytosol]

30. Deoxyribose transport via ABC system (DRIBabc)
   ATP [cytosol] + 2-deoxy-D-ribose [extracellular space] + H2O [cytosol] → ADP [cytosol] + 2-deoxy-D-ribose [cytosol] + H+ [cytosol] + phosphate [cytosol]
   Genes: (411486.3.peg.2444 and 411486.3.peg.2451 and 411486.3.peg.2452 and 411486.3.peg.2453 and 411486.3.peg.2754) or (411486.3.peg.2451 and 411486.3.peg.2452 and 411486.3.peg.2453)

31. Ethanolamine transport in via proton symport (ETHAt2)
   etha [extracellular space] + H+ [extracellular space] → Ethanolamine [cytosol] + H+ [cytosol]
   Genes: 411486.3.peg.848

32. Ethanol Reversible Transport (ETOHt)
   ethanol [extracellular space] ⇌ ethanol [cytosol]

33. iron (II) transport via ABC system (FE2abc)
   ATP [cytosol] + Fe2+ [extracellular space] + H2O [cytosol] → ADP [cytosol] + Fe2+ [cytosol] + H+ [cytosol] + phosphate [cytosol]
   Genes: 411486.3.peg.1099 or 411486.3.peg.2548 or 411486.3.peg.3396 or 411486.3.peg.809

34. iron (III) transport via ABC system (FE3abc), EC 3.6.3.30
   ATP [cytosol] + Fe3+ [extracellular space] + H2O [cytosol] → ADP [cytosol] + Fe3+ [cytosol] + H+ [cytosol] + phosphate [cytosol]

35. formate transport in via proton symport (FORt2r)
   Formate [extracellular space] + H+ [extracellular space] ⇌ Formate [cytosol] + H+ [cytosol]

36. D-galactose transport via ABC system (GALabc), EC 3.6.3.17
   ATP [cytosol] + D-Galactose [extracellular space] + H2O [cytosol] → ADP [cytosol] + D-Galactose [cytosol] + H+ [cytosol] + phosphate [cytosol]
   Genes: 411486.3.peg.2637 and 411486.3.peg.2638

37. D-glucose transport via PEP:Pyr PTS (GLCpts)
   D-glucose [extracellular space] + Phosphoenolpyruvate [cytosol] → D-Glucose 6-phosphate [cytosol] + pyruvate [cytosol]
   Genes: 411486.3.peg.2661 or 411486.3.peg.3264

38. L-glutamine reversible transport via proton symport (GLNt2r)
   L-glutamine [extracellular space] + H+ [extracellular space] ⇌ L-glutamine [cytosol] + H+ [cytosol]

39. Glutarate transport via proton symport, reversible (GLUTARt2r)
   Glutarate [extracellular space] + H+ [extracellular space] ⇌ Glutarate [cytosol] + H+ [cytosol]

40. L-glutamate transport via ABC system (GLUabc), EC 3.6.3.21
   ATP [cytosol] + L-glutamate(1-) [extracellular space] + H2O [cytosol] → ADP [cytosol] + L-glutamate(1-) [cytosol] + H+ [cytosol] + phosphate [cytosol]
   Genes: 411486.3.peg.421

41. L-glutamate transport via proton symport, reversible (GLUt2r)
   L-glutamate(1-) [extracellular space] + H+ [extracellular space] ⇌ L-glutamate(1-) [cytosol] + H+ [cytosol]
   Genes: 411486.3.peg.2307 or 411486.3.peg.2744

42. Glycyl-L-asparagine transport via ABC system (GLYASNabc)
   ATP [cytosol] + Glycyl-L-asparagine [extracellular space] + H2O [cytosol] → ADP [cytosol] + Glycyl-L-asparagine [cytosol] + H+ [cytosol] + phosphate [cytosol]
   Genes: (411486.3.peg.1108 and 411486.3.peg.1109 and 411486.3.peg.1110 and 411486.3.peg.1111 and 411486.3.peg.1112) or (411486.3.peg.1872 and 411486.3.peg.1873 and 411486.3.peg.1876) or (411486.3.peg.2424 and 411486.3.peg.2425) or 411486.3.peg.3144 or (411486.3.peg.3180 and 411486.3.peg.3181 and 411486.3.peg.3182 and 411486.3.peg.518) or 411486.3.peg.3514 or (411486.3.peg.873 and 411486.3.peg.874 and 411486.3.peg.875 and 411486.3.peg.877)

43. Glycyl-L-aspartate transport via ABC system (GLYASPabc)
   ATP [cytosol] + Glycyl-L-aspartate [extracellular space] + H2O [cytosol] → ADP [cytosol] + Glycyl-L-aspartate [cytosol] + H+ [cytosol] + phosphate [cytosol]
   Genes: (411486.3.peg.1108 and 411486.3.peg.1109 and 411486.3.peg.1110 and 411486.3.peg.1111 and 411486.3.peg.1112) or (411486.3.peg.1872 and 411486.3.peg.1873 and 411486.3.peg.1876) or (411486.3.peg.2424 and 411486.3.peg.2425) or 411486.3.peg.3144 or (411486.3.peg.3180 and 411486.3.peg.3181 and 411486.3.peg.3182 and 411486.3.peg.518) or 411486.3.peg.3514 or (411486.3.peg.873 and 411486.3.peg.874 and 411486.3.peg.875 and 411486.3.peg.877)

44. Glycine betaine transport via ABC system (GLYBabc)
   ATP [cytosol] + glycine betaine [extracellular space] + H2O [cytosol] → ADP [cytosol] + glycine betaine [cytosol] + H+ [cytosol] + phosphate [cytosol]
   Genes: 411486.3.peg.553

45. Glycine betaine transport via proton symport, reversible (GLYBt2r)
   glycine betaine [extracellular space] + H+ [extracellular space] ⇌ glycine betaine [cytosol] + H+ [cytosol]
   Genes: 411486.3.peg.2993

46. sn-Glycerol 3-phosphate transport via ABC system (GLYC3Pabc), EC 3.6.3.20
   ATP [cytosol] + Glycerol 3-phosphate [extracellular space] + H2O [cytosol] → ADP [cytosol] + Glycerol 3-phosphate [cytosol] + H+ [cytosol] + phosphate [cytosol]
   Genes: 411486.3.peg.1696 and 411486.3.peg.1697

47. Gly-Cys ABC transporter (GLYCYSabc)
   ATP [cytosol] + Gly-Cys [extracellular space] + H2O [cytosol] → ADP [cytosol] + Gly-Cys [cytosol] + H+ [cytosol] + phosphate [cytosol]
   Genes: (411486.3.peg.1108 and 411486.3.peg.1109 and 411486.3.peg.1110 and 411486.3.peg.1111 and 411486.3.peg.1112) or (411486.3.peg.1872 and 411486.3.peg.1873 and 411486.3.peg.1876) or (411486.3.peg.2424 and 411486.3.peg.2425) or 411486.3.peg.3144 or (411486.3.peg.3180 and 411486.3.peg.3181 and 411486.3.peg.3182 and 411486.3.peg.518) or 411486.3.peg.3514 or (411486.3.peg.873 and 411486.3.peg.874 and 411486.3.peg.875 and 411486.3.peg.877)

48. Glycerol Transport via Channel (GLYCt)
   Glycerol [cytosol] ⇌ Glycerol [extracellular space]
   Genes: 411486.3.peg.3014

49. Glycyl-L-glutamine transport via ABC system (GLYGLNabc)
   ATP [cytosol] + Glycyl-L-glutamine [extracellular space] + H2O [cytosol] → ADP [cytosol] + Glycyl-L-glutamine [cytosol] + H+ [cytosol] + phosphate [cytosol]
   Genes: (411486.3.peg.1108 and 411486.3.peg.1109 and 411486.3.peg.1110 and 411486.3.peg.1111 and 411486.3.peg.1112) or (411486.3.peg.1872 and 411486.3.peg.1873 and 411486.3.peg.1876) or (411486.3.peg.2424 and 411486.3.peg.2425) or 411486.3.peg.3144 or (411486.3.peg.3180 and 411486.3.peg.3181 and 411486.3.peg.3182 and 411486.3.peg.518) or 411486.3.peg.3514 or (411486.3.peg.873 and 411486.3.peg.874 and 411486.3.peg.875 and 411486.3.peg.877)

50. Glycyl-L-glutamate transport via ABC system (GLYGLUabc)
   ATP [cytosol] + Glycyl-L-glutamate [extracellular space] + H2O [cytosol] → ADP [cytosol] + Glycyl-L-glutamate [cytosol] + H+ [cytosol] + phosphate [cytosol]
   Genes: (411486.3.peg.1108 and 411486.3.peg.1109 and 411486.3.peg.1110 and 411486.3.peg.1111 and 411486.3.peg.1112) or (411486.3.peg.1872 and 411486.3.peg.1873 and 411486.3.peg.1876) or (411486.3.peg.2424 and 411486.3.peg.2425) or 411486.3.peg.3144 or (411486.3.peg.3180 and 411486.3.peg.3181 and 411486.3.peg.3182 and 411486.3.peg.518) or 411486.3.peg.3514 or (411486.3.peg.873 and 411486.3.peg.874 and 411486.3.peg.875 and 411486.3.peg.877)

51. Transport of Glycylleucine by the Apical Pept1 Amino Acid Transporters (GLYLEUPEPT1tc)
   Glycylleucine [extracellular space] + H+ [extracellular space] → Glycylleucine [cytosol] + H+ [cytosol]
   Genes: (411486.3.peg.1108 and 411486.3.peg.1109 and 411486.3.peg.1110 and 411486.3.peg.1111 and 411486.3.peg.1112) or (411486.3.peg.1872 and 411486.3.peg.1873 and 411486.3.peg.1876) or (411486.3.peg.2424 and 411486.3.peg.2425) or 411486.3.peg.3144 or (411486.3.peg.3180 and 411486.3.peg.3181 and 411486.3.peg.3182 and 411486.3.peg.518) or 411486.3.peg.3514 or (411486.3.peg.873 and 411486.3.peg.874 and 411486.3.peg.875 and 411486.3.peg.877)

52. Glycyl-L-methionine transport via ABC system (GLYMETabc)
   ATP [cytosol] + Glycyl-L-methionine [extracellular space] + H2O [cytosol] → ADP [cytosol] + Glycyl-L-methionine [cytosol] + H+ [cytosol] + phosphate [cytosol]
   Genes: (411486.3.peg.1108 and 411486.3.peg.1109 and 411486.3.peg.1110 and 411486.3.peg.1111 and 411486.3.peg.1112) or (411486.3.peg.1872 and 411486.3.peg.1873 and 411486.3.peg.1876) or (411486.3.peg.2424 and 411486.3.peg.2425) or 411486.3.peg.3144 or (411486.3.peg.3180 and 411486.3.peg.3181 and 411486.3.peg.3182 and 411486.3.peg.518) or 411486.3.peg.3514 or (411486.3.peg.873 and 411486.3.peg.874 and 411486.3.peg.875 and 411486.3.peg.877)

53. Glycyl-L-phenylalanine transport via ABC system (GLYPHEabc)
   ATP [cytosol] + Glycylphenylalanine [extracellular space] + H2O [cytosol] → ADP [cytosol] + Glycylphenylalanine [cytosol] + H+ [cytosol] + phosphate [cytosol]
   Genes: (411486.3.peg.1108 and 411486.3.peg.1109 and 411486.3.peg.1110 and 411486.3.peg.1111 and 411486.3.peg.1112) or (411486.3.peg.1872 and 411486.3.peg.1873 and 411486.3.peg.1876) or (411486.3.peg.2424 and 411486.3.peg.2425) or 411486.3.peg.3144 or (411486.3.peg.3180 and 411486.3.peg.3181 and 411486.3.peg.3182 and 411486.3.peg.518) or 411486.3.peg.3514 or (411486.3.peg.873 and 411486.3.peg.874 and 411486.3.peg.875 and 411486.3.peg.877)

54. Glycyl-L-proline transport via ABC system (GLYPROabc)
   ATP [cytosol] + Glycylproline [extracellular space] + H2O [cytosol] → ADP [cytosol] + Glycylproline [cytosol] + H+ [cytosol] + phosphate [cytosol]
   Genes: (411486.3.peg.1108 and 411486.3.peg.1109 and 411486.3.peg.1110 and 411486.3.peg.1111 and 411486.3.peg.1112) or (411486.3.peg.1872 and 411486.3.peg.1873 and 411486.3.peg.1876) or (411486.3.peg.2424 and 411486.3.peg.2425) or 411486.3.peg.3144 or (411486.3.peg.3180 and 411486.3.peg.3181 and 411486.3.peg.3182 and 411486.3.peg.518) or 411486.3.peg.3514 or (411486.3.peg.873 and 411486.3.peg.874 and 411486.3.peg.875 and 411486.3.peg.877)

55. Glycyl-L-tyrosine transport via ABC system (GLYTYRabc)
   ATP [cytosol] + Glycyl-L-tyrosine [extracellular space] + H2O [cytosol] → ADP [cytosol] + Glycyl-L-tyrosine [cytosol] + H+ [cytosol] + phosphate [cytosol]
   Genes: (411486.3.peg.1108 and 411486.3.peg.1109 and 411486.3.peg.1110 and 411486.3.peg.1111 and 411486.3.peg.1112) or (411486.3.peg.1872 and 411486.3.peg.1873 and 411486.3.peg.1876) or (411486.3.peg.2424 and 411486.3.peg.2425) or 411486.3.peg.3144 or (411486.3.peg.3180 and 411486.3.peg.3181 and 411486.3.peg.3182 and 411486.3.peg.518) or 411486.3.peg.3514 or (411486.3.peg.873 and 411486.3.peg.874 and 411486.3.peg.875 and 411486.3.peg.877)

56. glycine transport in via proton symport (GLYt2)
   Glycine [extracellular space] + H+ [extracellular space] → Glycine [cytosol] + H+ [cytosol]

57. glycine reversible transport via sodium symport (GLYt4r)
   Glycine [extracellular space] + Sodium [extracellular space] ⇌ Glycine [cytosol] + Sodium [cytosol]
   Genes: 411486.3.peg.114

58. H2O Transport via Diffusion (H2Ot)
   H2O [extracellular space] ⇌ H2O [cytosol]

59. Mercury (Hg+2) ABC transporter (HG2abc)
   ATP [cytosol] + H2O [cytosol] + Hg2+ [cytosol] → ADP [cytosol] + H+ [cytosol] + Hg2+ [extracellular space] + phosphate [cytosol]
   Genes: 411486.3.peg.1106 or 411486.3.peg.3042

60. L-histidine reversible transport via proton symport (HISt2r)
   H+ [extracellular space] + L-histidine [extracellular space] ⇌ H+ [cytosol] + L-histidine [cytosol]

61. Hypoxanthine Transport (HYXNt)
   Hypoxanthine [extracellular space] ⇌ Hypoxanthine [cytosol]
   Genes: 411486.3.peg.3321

62. L-isoleucine transport via ABC system (ILEabc)
   ATP [cytosol] + H2O [cytosol] + L-isoleucine [extracellular space] → ADP [cytosol] + H+ [cytosol] + L-isoleucine [cytosol] + phosphate [cytosol]
   Genes: 411486.3.peg.100 and 411486.3.peg.101 and 411486.3.peg.97 and 411486.3.peg.98 and 411486.3.peg.99

63. L-isoleucine reversible transport via proton symport (ILEt2r)
   H+ [extracellular space] + L-isoleucine [extracellular space] ⇌ H+ [cytosol] + L-isoleucine [cytosol]
   Genes: 411486.3.peg.3245 and 411486.3.peg.575

64. Indole-3-acetate transport in via proton symport reversible (IND3ACt2r)
   H+ [extracellular space] + indole-3-acetate [extracellular space] ⇌ H+ [cytosol] + indole-3-acetate [cytosol]

65. potassium proton antiporter (Kt3r)
   H+ [extracellular space] + potassium [cytosol] ⇌ H+ [cytosol] + potassium [extracellular space]
   Genes: (411486.3.peg.1268 and 411486.3.peg.1269) or (411486.3.peg.2845 and 411486.3.peg.2846)

66. L-leucine transport via ABC system (LEUabc)
   ATP [cytosol] + H2O [cytosol] + L-leucine [extracellular space] → ADP [cytosol] + H+ [cytosol] + L-leucine [cytosol] + phosphate [cytosol]
   Genes: 411486.3.peg.100 and 411486.3.peg.101 and 411486.3.peg.97 and 411486.3.peg.98 and 411486.3.peg.99

67. L-leucine reversible transport via proton symport (LEUt2r)
   H+ [extracellular space] + L-leucine [extracellular space] ⇌ H+ [cytosol] + L-leucine [cytosol]
   Genes: 411486.3.peg.3245 and 411486.3.peg.575

68. L-lysine reversible transport via proton symport (LYSt2r)
   H+ [extracellular space] + L-lysinium(1+) [extracellular space] ⇌ H+ [cytosol] + L-lysinium(1+) [cytosol]

69. maltose transport via PEP:Pyr PTS (MALTpts)
   Maltose [extracellular space] + Phosphoenolpyruvate [cytosol] → Maltose 6-phosphate [cytosol] + pyruvate [cytosol]
   Genes: (411486.3.peg.2661 and 411486.3.peg.3310) or (411486.3.peg.3264 and 411486.3.peg.3310)

70. mannotriose transport via ABC transporter (MANTRabc)
   ATP [cytosol] + H2O [cytosol] + mannotriose (beta-1,4) [extracellular space] → ADP [cytosol] + H+ [cytosol] + mannotriose (beta-1,4) [cytosol] + phosphate [cytosol]

71. D-mannose transport via PEP:Pyr PTS (MANpts)
   D-Mannose [extracellular space] + Phosphoenolpyruvate [cytosol] → D-Mannose 6-phosphate [cytosol] + pyruvate [cytosol]
   Genes: 411486.3.peg.3310 and 411486.3.peg.902 and 411486.3.peg.905

72. L-methionyl-L-alanine transport via ABC system (METALAabc)
   ATP [cytosol] + H2O [cytosol] + L-methionyl-L-alanine [extracellular space] → ADP [cytosol] + H+ [cytosol] + L-methionyl-L-alanine [cytosol] + phosphate [cytosol]
   Genes: (411486.3.peg.1108 and 411486.3.peg.1109 and 411486.3.peg.1110 and 411486.3.peg.1111 and 411486.3.peg.1112) or (411486.3.peg.1872 and 411486.3.peg.1873 and 411486.3.peg.1876) or (411486.3.peg.2424 and 411486.3.peg.2425) or 411486.3.peg.3144 or (411486.3.peg.3180 and 411486.3.peg.3181 and 411486.3.peg.3182 and 411486.3.peg.518) or 411486.3.peg.3514 or (411486.3.peg.873 and 411486.3.peg.874 and 411486.3.peg.875 and 411486.3.peg.877)

73. D-methionine transport via ABC system (METDabc)
   ATP [cytosol] + H2O [cytosol] + D-Methionine [extracellular space] → ADP [cytosol] + H+ [cytosol] + D-Methionine [cytosol] + phosphate [cytosol]
   Genes: 411486.3.peg.254 and 411486.3.peg.255

74. L-methionine S-oxide transport via ABC system (METSOX1abc)
   ATP [cytosol] + H2O [cytosol] + L-Methionine Sulfoxide [extracellular space] → ADP [cytosol] + H+ [cytosol] + L-Methionine Sulfoxide [cytosol] + phosphate [cytosol]
   Genes: 411486.3.peg.254 and 411486.3.peg.255

75. L-methionine R-oxide transport via ABC system (METSOX2abc)
   ATP [cytosol] + H2O [cytosol] + L-methionine-R-sulfoxide [extracellular space] → ADP [cytosol] + H+ [cytosol] + L-methionine-R-sulfoxide [cytosol] + phosphate [cytosol]
   Genes: 411486.3.peg.254 and 411486.3.peg.255

76. L-methionine transport via ABC system (METabc)
   ATP [cytosol] + H2O [cytosol] + L-methionine [extracellular space] → ADP [cytosol] + H+ [cytosol] + L-methionine [cytosol] + phosphate [cytosol]
   Genes: 411486.3.peg.254 and 411486.3.peg.255

77. manganese transport via ABC system (MNabc), EC 3.6.3.35
   ATP [cytosol] + H2O [cytosol] + Mn2+ [extracellular space] → ADP [cytosol] + H+ [cytosol] + Mn2+ [cytosol] + phosphate [cytosol]

78. Nicotinic acid transport by proton symport reversible (NACt2r)
   H+ [cytosol] + Nicotinate [cytosol] ⇌ H+ [extracellular space] + Nicotinate [extracellular space]

79. Sodium Proton Antiporter (H:Na Is 1:1) (NAt3_1)
   H+ [extracellular space] + Sodium [cytosol] ⇌ H+ [cytosol] + Sodium [extracellular space]
   Genes: 411486.3.peg.1675 or (411486.3.peg.1675 and 411486.3.peg.2141) or (411486.3.peg.1675 and 411486.3.peg.515) or (411486.3.peg.1675 and 411486.3.peg.718) or 411486.3.peg.1682 or (411486.3.peg.1682 and 411486.3.peg.2141) or (411486.3.peg.1682 and 411486.3.peg.515) or (411486.3.peg.1682 and 411486.3.peg.718) or (411486.3.peg.2141 and 411486.3.peg.430) or 411486.3.peg.430 or (411486.3.peg.430 and 411486.3.peg.515) or (411486.3.peg.430 and 411486.3.peg.718)

80. Transport of Ammonium ion (NH4tb)
   Ammonium [extracellular space] ⇌ Ammonium [cytosol]

81. NMN permease (NMNP)
   NMN [extracellular space] → NMN [cytosol]

82. O2 Transport (Diffusion) (O2t)
   O2 [extracellular space] ⇌ O2 [cytosol]

83. Lead (Pb+2) ABC transporter (PBt)
   ATP [cytosol] + H2O [cytosol] + Lead [cytosol] → ADP [cytosol] + H+ [cytosol] + Lead [extracellular space] + phosphate [cytosol]
   Genes: 411486.3.peg.1106 or 411486.3.peg.3042

84. L-phenylalanine reversible transport via proton symport (PHEt2r)
   H+ [extracellular space] + L-phenylalanine [extracellular space] ⇌ H+ [cytosol] + L-phenylalanine [cytosol]

85. phosphate transport via ABC system (PIabc), EC 3.6.3.27
   ATP [cytosol] + H2O [cytosol] + phosphate [extracellular space] → ADP [cytosol] + H+ [cytosol] + 2 phosphate [cytosol]
   Genes: 411486.3.peg.2948 and 411486.3.peg.2949 and 411486.3.peg.2950 and 411486.3.peg.2951

86. Transport of Orthophosphate (PIt6b)
   H+ [extracellular space] + phosphate [extracellular space] ⇌ H+ [cytosol] + phosphate [cytosol]
   Genes: 411486.3.peg.948

87. PIt7ir
   3 Sodium [extracellular space] + phosphate [extracellular space] → 3 Sodium [cytosol] + phosphate [cytosol]
   Genes: 411486.3.peg.162 or 411486.3.peg.2689

88. Pantothenate sodium symporter (PNTOt4)
   Sodium [extracellular space] + (R)-Pantothenate [extracellular space] → Sodium [cytosol] + (R)-Pantothenate [cytosol]

89. Diphosphate export via proton symport (PPIt2e)
   H+ [cytosol] + Diphosphate [cytosol] → H+ [extracellular space] + Diphosphate [extracellular space]
   Genes: 411486.3.peg.948

90. L-proline transport via ABC system (PROabc)
   ATP [cytosol] + H2O [cytosol] + L-proline [extracellular space] → ADP [cytosol] + H+ [cytosol] + phosphate [cytosol] + L-proline [cytosol]
   Genes: 411486.3.peg.553

91. Putrescine-ABC transport (PTRCabc), EC 3.6.3.31
   ATP [cytosol] + H2O [cytosol] + Putrescine [extracellular space] → ADP [cytosol] + H+ [cytosol] + phosphate [cytosol] + Putrescine [cytosol]
   Genes: (411486.3.peg.1119 and 411486.3.peg.2343 and 411486.3.peg.2344) or (411486.3.peg.1532 and 411486.3.peg.2343 and 411486.3.peg.2344) or (411486.3.peg.2342 and 411486.3.peg.2343 and 411486.3.peg.2344)

92. Transport of Pyridoxal (PYDXtr)
   Pyridoxal [extracellular space] ⇌ Pyridoxal [cytosol]

93. riboflavin transport in via proton symport reversible (RIBFLVt2r)
   H+ [extracellular space] + Riboflavin [extracellular space] ⇌ H+ [cytosol] + Riboflavin [cytosol]
   Genes: 411486.3.peg.3269 or 411486.3.peg.3426

94. salicin transport via PEP:Pyr PTS (SALCpts)
   Phosphoenolpyruvate [cytosol] + Salicin [extracellular space] → pyruvate [cytosol] + Salicin 6-phosphate [cytosol]
   Genes: (411486.3.peg.2009 and 411486.3.peg.3310) or (411486.3.peg.2973 and 411486.3.peg.3310)

95. L-serine reversible transport via proton symport (SERt2r)
   H+ [extracellular space] + L-serine [extracellular space] ⇌ H+ [cytosol] + L-serine [cytosol]

96. sulfate transport in via proton symport (SO4t2)
   H+ [extracellular space] + sulfate [extracellular space] ⇌ H+ [cytosol] + sulfate [cytosol]
   Genes: 411486.3.peg.1896

97. spermidine transport via ABC system (SPMDabc), EC 3.6.3.31
   ATP [cytosol] + H2O [cytosol] + Spermidine [extracellular space] → ADP [cytosol] + H+ [cytosol] + phosphate [cytosol] + Spermidine [cytosol]
   Genes: (411486.3.peg.1119 and 411486.3.peg.2343 and 411486.3.peg.2344) or (411486.3.peg.1532 and 411486.3.peg.2343 and 411486.3.peg.2344) or (411486.3.peg.2342 and 411486.3.peg.2343 and 411486.3.peg.2344)

98. succinate transport via proton symport (SUCCt2r)
   H+ [extracellular space] + Succinate [extracellular space] ⇌ H+ [cytosol] + Succinate [cytosol]

99. L-threonine reversible transport via proton symport (THRt2r)
   H+ [extracellular space] + L-threonine [extracellular space] ⇌ H+ [cytosol] + L-threonine [cytosol]

100. Trimethylamine transport via proton symport, reversible (TMAt2r)
   H+ [extracellular space] + trimethylamine [extracellular space] ⇌ H+ [cytosol] + trimethylamine [cytosol]

101. trehalose transport via PEP:Pyr PTS (TREpts), EC 2.7.1.69
   Phosphoenolpyruvate [cytosol] + Trehalose [extracellular space] → pyruvate [cytosol] + alpha,alpha-Trehalose 6-phosphate [cytosol]
   Genes: (411486.3.peg.1702 and 411486.3.peg.3310) or (411486.3.peg.3310 and 411486.3.peg.3339)

102. L-tryptophan reversible transport via proton symport (TRPt2r)
   H+ [extracellular space] + L-tryptophan [extracellular space] ⇌ H+ [cytosol] + L-tryptophan [cytosol]

103. L-tyrosine reversible transport via proton symport (TYRt2r)
   H+ [extracellular space] + L-tyrosine [extracellular space] ⇌ H+ [cytosol] + L-tyrosine [cytosol]

104. uracil transport in via proton symport (URAt2)
   H+ [extracellular space] + uracil [extracellular space] → H+ [cytosol] + uracil [cytosol]
   Genes: 411486.3.peg.3583

105. Urea Transport via Facilitate Diffusion (UREAt)
   Urea [extracellular space] ⇌ Urea [cytosol]

106. L-valine transport via ABC system (VALabc)
   ATP [cytosol] + H2O [cytosol] + L-valine [extracellular space] → ADP [cytosol] + H+ [cytosol] + phosphate [cytosol] + L-valine [cytosol]
   Genes: 411486.3.peg.100 and 411486.3.peg.101 and 411486.3.peg.97 and 411486.3.peg.98 and 411486.3.peg.99

107. L-valine reversible transport via proton symport (VALt2r)
   H+ [extracellular space] + L-valine [extracellular space] ⇌ H+ [cytosol] + L-valine [cytosol]
   Genes: 411486.3.peg.3245 and 411486.3.peg.575

108. xanthine transport in via proton symport (XANt2)
   H+ [extracellular space] + Xanthine [extracellular space] → H+ [cytosol] + Xanthine [cytosol]
   Genes: 411486.3.peg.920

109. D-xylose transport via ABC system (XYLabc)
   ATP [cytosol] + H2O [cytosol] + aldehydo-D-xylose [extracellular space] → ADP [cytosol] + H+ [cytosol] + phosphate [cytosol] + aldehydo-D-xylose [cytosol]
   Genes: 411486.3.peg.3039

110. zinc transport via ABC system (ZNabc), EC 3.6.3.5
   ATP [cytosol] + H2O [cytosol] + Zinc [extracellular space] → ADP [cytosol] + H+ [cytosol] + phosphate [cytosol] + Zinc [cytosol]
   Genes: 411486.3.peg.1016 and 411486.3.peg.1017 and 411486.3.peg.1018 and 411486.3.peg.1908 and 411486.3.peg.1910

111. Major Facilitator (Mfs) Tcdb:2.A.18.6.3 (r1144)
   L-glutamate(1-) [extracellular space] + Sodium [extracellular space] → L-glutamate(1-) [cytosol] + Sodium [cytosol]

112. Major Facilitator(MFS) TCDB:2.A.1.14.6 (r2137)
   Chloride [extracellular space] ⇌ Chloride [cytosol]
   Genes: 411486.3.peg.2861

113. Copper transport via ABC system (Cuabc), EC 3.6.3.4
   ATP [cytosol] + Cu2+ [extracellular space] + H2O [cytosol] → ADP [cytosol] + Cu2+ [cytosol] + H+ [cytosol] + phosphate [cytosol]
   Genes: 411486.3.peg.1106 or 411486.3.peg.2544 or 411486.3.peg.3042

114. Copper export via ATPase (Cut1), EC 3.6.3, 3.6.3.4
   ATP [cytosol] + Cu2+ [cytosol] + H2O [cytosol] → ADP [cytosol] + Cu2+ [extracellular space] + H+ [cytosol] + phosphate [cytosol]
   Genes: 411486.3.peg.1106 or 411486.3.peg.2544 or 411486.3.peg.3042

115. magnesium transport via ABC system (MG2abc), EC 3.6.3.2
   ATP [cytosol] + H2O [cytosol] + magnesium [extracellular space] → ADP [cytosol] + H+ [cytosol] + magnesium [cytosol] + phosphate [cytosol]

116. magnesium transport in/out via permease (no H+) (MGt5)
   magnesium [cytosol] ⇌ magnesium [extracellular space]
   Genes: 411486.3.peg.3562 or 411486.3.peg.3587

117. D-ribose transport out via ABC system (RIBABCte)
   ATP [cytosol] + H2O [cytosol] + D-ribose [cytosol] → ADP [cytosol] + H+ [cytosol] + phosphate [cytosol] + D-ribose [extracellular space]
   Genes: (411486.3.peg.2444 and 411486.3.peg.2451 and 411486.3.peg.2452 and 411486.3.peg.2453 and 411486.3.peg.2754) or (411486.3.peg.2451 and 411486.3.peg.2452 and 411486.3.peg.2453)

118. D-ribose transport via ABC system (RIBabc), EC 3.6.3.17
   ATP [cytosol] + H2O [cytosol] + D-ribose [extracellular space] → ADP [cytosol] + H+ [cytosol] + phosphate [cytosol] + D-ribose [cytosol]
   Genes: (411486.3.peg.2444 and 411486.3.peg.2451 and 411486.3.peg.2452 and 411486.3.peg.2453 and 411486.3.peg.2754) or (411486.3.peg.2451 and 411486.3.peg.2452 and 411486.3.peg.2453)

Genes: 411486.3.peg.2007, 411486.3.peg.3310, 411486.3.peg.1108, 411486.3.peg.1109, 411486.3.peg.1110, 411486.3.peg.1111, 411486.3.peg.1112, 411486.3.peg.1872, 411486.3.peg.1873, 411486.3.peg.1876, 411486.3.peg.2424, 411486.3.peg.2425, 411486.3.peg.3144, 411486.3.peg.3180, 411486.3.peg.3181, 411486.3.peg.3182, 411486.3.peg.518, 411486.3.peg.3514, 411486.3.peg.873, 411486.3.peg.874, 411486.3.peg.875, 411486.3.peg.877, 411486.3.peg.2009, 411486.3.peg.2973, 411486.3.peg.2993, 411486.3.peg.483, 411486.3.peg.710, 411486.3.peg.841, 411486.3.peg.1106, 411486.3.peg.3042, 411486.3.peg.3346, 411486.3.peg.2544, 411486.3.peg.2444, 411486.3.peg.2451, 411486.3.peg.2452, 411486.3.peg.2453, 411486.3.peg.2754, 411486.3.peg.848, 411486.3.peg.1099, 411486.3.peg.2548, 411486.3.peg.3396, 411486.3.peg.809, 411486.3.peg.2637, 411486.3.peg.2638, 411486.3.peg.2661, 411486.3.peg.3264, 411486.3.peg.421, 411486.3.peg.2307, 411486.3.peg.2744, 411486.3.peg.553, 411486.3.peg.1696, 411486.3.peg.1697, 411486.3.peg.3014, 411486.3.peg.114, 411486.3.peg.3321, 411486.3.peg.100, 411486.3.peg.101, 411486.3.peg.97, 411486.3.peg.98, 411486.3.peg.99, 411486.3.peg.3245, 411486.3.peg.575, 411486.3.peg.1268, 411486.3.peg.1269, 411486.3.peg.2845, 411486.3.peg.2846, 411486.3.peg.902, 411486.3.peg.905, 411486.3.peg.254, 411486.3.peg.255, 411486.3.peg.3562, 411486.3.peg.3587, 411486.3.peg.1675, 411486.3.peg.2141, 411486.3.peg.515, 411486.3.peg.718, 411486.3.peg.1682, 411486.3.peg.430, 411486.3.peg.2948, 411486.3.peg.2949, 411486.3.peg.2950, 411486.3.peg.2951, 411486.3.peg.948, 411486.3.peg.162, 411486.3.peg.2689, 411486.3.peg.1119, 411486.3.peg.2343, 411486.3.peg.2344, 411486.3.peg.1532, 411486.3.peg.2342, 411486.3.peg.3269, 411486.3.peg.3426, 411486.3.peg.1896, 411486.3.peg.1702, 411486.3.peg.3339, 411486.3.peg.3583, 411486.3.peg.920, 411486.3.peg.3039, 411486.3.peg.1016, 411486.3.peg.1017, 411486.3.peg.1018, 411486.3.peg.1908, 411486.3.peg.1910, 411486.3.peg.1042, 411486.3.peg.1288, 411486.3.peg.1290, 411486.3.peg.2861